One subsystem of 1263757.3 (emmamglass/PATHGENN), a genome-scale metabolic model of Mycoplasmoides pneumoniae 54524: 3 reactions and 1 gene.
The model file names no subsystems; reactions are grouped by the subsystem or pathway that their identifiers have in BiGG, VMH, KEGG or MetaCyc, so a group may be only a fragment of its pathway.
Gene identifiers with a prefix, such as phb:HYN04_09505, appear to be sequence matches in KEGG and can belong to other species.

reaction | equation | compartment | EC | gene rule | PMID
2-phenyl-1,3-propanediol monocarbamate:NAD+ oxidoreductase | 2-Phenyl-1,3-propanediol monocarbamate + NAD <=> 3-Carbamoyl-2-phenylpropionaldehyde + NADH + H+ | cytosol | 1.1.1.1 | phb:HYN04_09505 | -
4-hydroxy-5-phenyltetrahydro-1,3-oxazin-2-one:NAD+ oxidoreductase | 4-Hydroxy-5-phenyltetrahydro-1,3-oxazin-2-one + NAD => 5-Phenyl-1,3-oxazinane-2,4-dione + NADH + H+ | cytosol | 1.1.1.1 | phb:HYN04_09505 | -
alcophosphamide:NAD+ oxidoreductase | Aldophosphamide + NADH + H+ <=> Alcophosphamide + NAD | cytosol | 1.1.1.1 | phb:HYN04_09505 | -

Subsystem: Drug metabolism - cytochrome P450